One subsystem of KBase model GCF_000730385.1, a genome-scale metabolic model of Alteromonas australica: 3 reactions and 3 genes.
The model file names no subsystems; reactions are grouped by the subsystem or pathway that their identifiers have in BiGG, VMH, KEGG or MetaCyc, so a group may be only a fragment of its pathway.

- ATP + D-fructose-6-phosphate ⇌ ADP + H+ + D-fructose-1,6-bisphosphate in the cytosol. ATP:D-fructose-6-phosphate 1-phosphotransferase (EC 2.7.1.11), encoded by EP13_RS09555.
- H2O + D-fructose-1,6-bisphosphate → Phosphate + D-fructose-6-phosphate in the cytosol. D-Fructose-1,6-bisphosphate 1-phosphohydrolase (EC 3.1.3.11), encoded by EP13_RS01045.
- D-fructose-1,6-bisphosphate ⇌ Glycerone-phosphate + Glyceraldehyde3-phosphate in the cytosol. D-fructose-1,6-bisphosphate D-glyceraldehyde-3-phosphate-lyase (glycerone-phosphate-forming) (EC 4.1.2.13), encoded by EP13_RS03980.

Subsystem: Methane metabolism